stachyose degradation in Coprobacillus cateniformis
Subsystem of Generated by homology with MetaCyc database (JunGeng/Microbiota-D3), a genome-scale metabolic model of Coprobacillus cateniformis. It holds 3 reactions and 3 genes.

1. UTP-glucose-1-phosphate uridylyltransferase;UTP--glucose-1-phosphate uridylyltransferase;UDP-glucose pyrophosphorylase;UTPmdashglucose-1-phosphate uridylyltransferase;UTP:glucose-1-phosphate uridylyltransferase;UDP-galactose/glucose pyrophosphorylase;UDP-D-glucose pyrophosphorylase, EC 2.7.7.64, 2.7.7.9
   alpha-D-glucopyranose 1-phosphate + H+ + UTP <=> UDP-alpha-D-glucose + diphosphate  (system)
   Genes: galU [WP_008789793.1]
   Evidence: PMID 16829585

2. UDP-glucose 4-epimerase;UDP-galactose 4-epimerase;UDP-D-glucose/UDP-D-galactose 4-epimerase;UDP-glucose-4-epimerase, EC 5.1.3.2
   UDP-alpha-D-glucose <=> UDP-alpha-D-galactose  (system)
   Genes: galE [WP_008787524.1]

3. galactokinase, EC 2.7.1.6
   alpha-D-galactopyranose + ATP <=> ADP + alpha-D-galactose 1-phosphate + H+  (system)
   Genes: WP_054689313.1

Genes: galU, WP_054689313.1, galE